Fatty acid biosynthesis in an organism or community that the file does not name
Subsystem of Model Exported from COBRA Toolbox (duartetorreserick/Genome-scale_metabolic_reconstruction), a genome-scale metabolic model of an organism or community that the file does not name. It holds 5 reactions and 10 genes.
The model file names no subsystems; reactions are grouped by the subsystem or pathway that their identifiers have in BiGG, VMH, KEGG or MetaCyc, so a group may be only a fragment of its pathway.

1. 3.1.2.14-RXN
   H2O + an oleoyl-[acp] => H+ + a soluble [acyl-carrier protein] + oleate  (cytosol)
   Genes: G_PHVUL.009G200200 or G_PHVUL.009G164800 or G_PHVUL.009G164200 or G_PHVUL.008G130800 or G_PHVUL.007G034100 or G_PHVUL.003G030100 or G_PHVUL.003G176200

2. 4.2.1.59-RXN, EC 2.3.1.85, 2.3.1.86
   a (3R)-3-hydroxyoctanoyl-[acp] => H2O + a (2E)-oct-2-enoyl-[acp]  (cytosol)
   Genes: G_PHVUL.002G207600 or G_PHVUL.006G207200

3. 2.3.1.180-RXN
   H+ + acetyl-CoA + a malonyl-[acp] => coenzyme A + an acetoacetyl-[acp] + CO2  (cytosol)
   Genes: G_PHVUL.008G086600

4. 4.2.1.58-RXN, EC 2.3.1.85, 2.3.1.86, 4.2.1.59
   a (3R)-3-hydroxybutanoyl-[acp] => H2O + a (2E)-but-2-enoyl-[acp]  (cytosol)
   Genes: G_PHVUL.002G207600 or G_PHVUL.006G207200

5. 3.1.2.21-RXN
   H2O + a dodecanoyl-[acp] => H+ + a soluble [acyl-carrier protein] + laurate  (cytosol)
   Genes: G_PHVUL.003G030100 or G_PHVUL.003G176200

Genes: G_PHVUL.009G200200, G_PHVUL.009G164800, G_PHVUL.009G164200, G_PHVUL.008G130800, G_PHVUL.007G034100, G_PHVUL.003G030100, G_PHVUL.003G176200, G_PHVUL.002G207600, G_PHVUL.006G207200, G_PHVUL.008G086600